Path2Models BMID000000142360: Amino sugar and nucleotide sugar metabolism
Organism: Bacillus cereus FRI-35
33 reactions and 36 genes.
The model assigns no subsystems; reactions are grouped by the KEGG pathway of their KEGG reaction, so a group may be only a fragment of its pathway. Arrows are two-way because the pipeline did not curate directions.

1. UDP-glucose 4-epimerase (MNXR55998_i), EC 5.1.3.2
   UDP-D-glucose(2-) <=> UDP-alpha-D-galactose  (intracellular)
   Genes: BCK_05595 or BCK_06510 or BCK_08080 or BCK_09070

2. UDP-glucuronate 4-epimerase (MNXR5459_i), EC 5.1.3.6
   UDP-alpha-D-galacturonate <=> UDP-alpha-D-glucuronate(3-)  (intracellular)
   Genes: BCK_09055

3. UDP-glucose:NAD+ 6-oxidoreductase (MNXR24865_i), EC 1.1.1.22
   H2O + UDP-D-glucose(2-) + 2 NAD(+) <=> 3 H(+) + 2 NADH(2-) + UDP-alpha-D-glucuronate(3-)  (intracellular)
   Genes: BCK_09050 or BCK_09390

4. UDP-N-acetylmuramate:NADP+ oxidoreductase (MNXR56251_i), EC 1.1.1.158
   H(+) + NADH(2-) + UDP-N-acetyl-3-O-(1-carboxylatovinyl)-alpha-D-glucosamine <=> UDP-N-acetyl-alpha-D-muramate + NAD(+)  (intracellular)
   Genes: BCK_09905 or BCK_15685

5. UDP-N-acetylmuramate:NADP+ oxidoreductase (MNXR55988_i), EC 1.1.1.158
   H(+) + UDP-N-acetyl-3-O-(1-carboxylatovinyl)-alpha-D-glucosamine + NADPH <=> NADP(+) + UDP-N-acetyl-alpha-D-muramate  (intracellular)
   Genes: BCK_09905 or BCK_15685

6. UDP-N-acetyl-D-glucosamine 2-epimerase (MNXR55977_i), EC 3.2.1.-, 3.2.1.183, 5.1.3.14
   H2O + UDP-N-acetyl-alpha-D-glucosamine(2-) <=> H(+) + UDP + N-acetyl-alpha-D-mannosamine  (intracellular)
   Genes: BCK_09395

7. N-Acetyl-D-glucosamine-6-phosphate amidohydrolase (MNXR542_i), EC 3.5.1.25
   H2O + N-acetyl-D-glucosamine 6-phosphate <=> acetate + 2-ammonio-2-deoxy-D-glucopyranose 6-phosphate(1-)  (intracellular)
   Genes: BCK_14930 or BCK_25480

8. L-glutamine:D-fructose-6-phosphate isomerase (deaminating) (MNXR37162_i), EC 2.6.1.16
   L-glutamine zwitterion + beta-D-fructofuranose 6-phosphate(2-) <=> 2-ammonio-2-deoxy-D-glucopyranose 6-phosphate(1-) + L-glutamate  (intracellular)
   Genes: BCK_07080 or BCK_14935

9. D-glucosamine-6-phosphate aminohydrolase (ketol isomerizing) (MNXR37125_i), EC 3.5.99.6
   H2O + 2-ammonio-2-deoxy-D-glucopyranose 6-phosphate(1-) <=> NH4(+) + beta-D-fructofuranose 6-phosphate(2-)  (intracellular)
   Genes: BCK_14935 or BCK_07080

10. alpha-D-Glucose 6-phosphate ketol-isomerase (MNXR35757_i), EC 5.3.1.9
   beta-D-fructofuranose 6-phosphate(2-) <=> alpha-D-glucose 6-phosphate(2-)  (intracellular)
   Genes: BCK_10760

11. Protein-N(pai)-phosphohistidine:sugar N(pai)-phosphotransferase (MNXR15133_i), EC 2.7.1.69
   2 H(+) + alpha-D-glucose 6-phosphate(2-) + Protein histidine <=> D-glucopyranose + Protein N(pi)-phospho-L-histidine  (intracellular)
   Genes: BCK_05980 or BCK_08760

12. Protein-N(pai)-phosphohistidine:sugar N(pai)-phosphotransferase (MNXR18215_i), EC 2.7.1.69
   2 H(+) + N-acetyl-beta-muramate 6-phosphate + Protein histidine <=> N-acetylmuramate + Protein N(pi)-phospho-L-histidine  (intracellular)
   Genes: BCK_08760

13. Protein-N(pai)-phosphohistidine:sugar N(pai)-phosphotransferase (MNXR15098_i), EC 2.7.1.69
   2 H(+) + 2-ammonio-2-deoxy-D-glucopyranose 6-phosphate(1-) + Protein histidine <=> 2-ammonio-2-deoxy-D-glucopyranose + Protein N(pi)-phospho-L-histidine  (intracellular)
   Genes: BCK_14955

14. Protein-N(pai)-phosphohistidine:sugar N(pai)-phosphotransferase (MNXR15961_i), EC 2.7.1.69
   2 H(+) + N-acetyl-D-glucosamine 6-phosphate + Protein histidine <=> N-acetyl-D-glucosamine + Protein N(pi)-phospho-L-histidine  (intracellular)
   Genes: BCK_05625

15. D-Mannitol:NAD+ 2-oxidoreductase (MNXR35573_i), EC 3.2.1.14
   H2O + chitin <=> N-acetyl-D-glucosamine + chitin  (intracellular)
   Genes: BCK_05905 or BCK_16620

16. [1,4-(N-Acetyl-beta-D-glucosaminyl)]n glycanohydrolase (MNXR35709_i), EC 3.2.1.14
   H2O + chitin <=> N-acetyl-D-glucosaminide + chitin  (intracellular)
   Genes: BCK_05905 or BCK_16620

17. alpha-D-Glucose 1-phosphate 1,6-phosphomutase (MNXR34277_i), EC 5.4.2.10, 5.4.2.2, 5.4.2.5, 5.4.2.6, 5.4.2.8
   alpha-D-glucose 6-phosphate(2-) <=> alpha-D-glucose 1-phosphate(2-)  (intracellular)
   Genes: BCK_10650

18. UTP:alpha-D-glucose-1-phosphate uridylyltransferase (MNXR37123_i), EC 2.7.7.9
   H(+) + diphosphate(3-) + UDP-D-glucose(2-) <=> H(+) + UTP (3-) + alpha-D-glucose 1-phosphate(2-)  (intracellular)
   Genes: BCK_08995 or BCK_10655

19. CTP:alpha-D-glucose-1-phosphate cytidylyltransferase (MNXR33817_i), EC 2.7.7.33
   H(+) + diphosphate(3-) + CDP-D-glucose(2-) <=> H(+) + CTP(3-) + alpha-D-glucose 1-phosphate(2-)  (intracellular)
   Genes: BCK_18315

20. ATP:alpha-D-glucose-1-phosphate adenylyltransferase (MNXR33815_i), EC 2.7.7.27
   H(+) + ATP + alpha-D-glucose 1-phosphate(2-) <=> diphosphate(3-) + ADP-D-glucose  (intracellular)
   Genes: BCK_10800 or BCK_10805

21. GTP:alpha-D-mannose-1-phosphate guanylyltransferase (MNXR3412_i), EC 2.7.7.13
   H(+) + GTP + alpha-D-mannose 1-phosphate(2-) <=> diphosphate(3-) + GDP-alpha-D-mannose  (intracellular)
   Genes: BCK_13835

22. GDP:D-mannose-1-phosphate guanylyltransferase (MNXR55693_i), EC 2.7.7.22
   H(+) + GDP-alpha-D-mannose + phosphate <=> H(+) + GDP(2-) + alpha-D-mannose 1-phosphate(2-)  (intracellular)
   Genes: BCK_13835

23. D-mannose 6-phosphate 1,6-phosphomutase (MNXR4351_i), EC 5.4.2.8
   alpha-D-mannose 1-phosphate(2-) <=> D-mannopyranose 6-phosphate(2-)  (intracellular)
   Genes: BCK_13835

24. UTP:N-acetyl-alpha-D-glucosamine-1-phosphate uridylyltransferase (MNXR5200_i), EC 2.7.7.23
   H(+) + diphosphate(3-) + UDP-N-acetyl-alpha-D-glucosamine(2-) <=> H(+) + UTP (3-) + N-acetyl-alpha-D-glucosamine 1-phosphate(2-)  (intracellular)
   Genes: BCK_07630

25. Acetyl-CoA:D-glucosamine-1-phosphate N-acetyltransferase (MNXR2417_i), EC 2.3.1.157
   H(+) + CoA + N-acetyl-alpha-D-glucosamine 1-phosphate(2-) <=> acetyl-CoA(4-) + alpha-D-glucosamine 1-phosphate(1-)  (intracellular)
   Genes: BCK_07630

26. acetyl-CoA:D-glucosamine-6-phosphate N-acetyltransferase (MNXR375_i), EC 2.3.1.4
   H(+) + CoA + N-acetyl-D-glucosamine 6-phosphate <=> acetyl-CoA(4-) + 2-ammonio-2-deoxy-D-glucopyranose 6-phosphate(1-)  (intracellular)
   Genes: BCK_14930 or BCK_25480

27. D-Glucosamine 1-phosphate 1,6-phosphomutase (MNXR4183_i), EC 5.4.2.10, 5.4.2.2
   alpha-D-glucosamine 1-phosphate(1-) <=> 2-ammonio-2-deoxy-D-glucopyranose 6-phosphate(1-)  (intracellular)
   Genes: BCK_07090

28. ATP:alpha-D-glucose 6-phosphotransferase (MNXR14890_i), EC 2.7.1.1, 2.7.1.2
   H(+) + alpha-D-glucose 6-phosphate(2-) + ADP <=> ATP + alpha-D-glucose  (intracellular)
   Genes: BCK_13855 or BCK_25465

29. Polyphosphate:D-glucose 6-phosphotransferase (MNXR14977_i), EC 2.7.1.63
   an oligophosphate + alpha-D-glucose <=> an oligophosphate + alpha-D-glucose 6-phosphate(2-)  (intracellular)
   Genes: BCK_13855 or BCK_25465

30. UDP-N-acetyl-D-glucosamine 2-epimerase (MNXR55976_i), EC 5.1.3.14
   UDP-N-acetyl-alpha-D-glucosamine(2-) <=> UDP-N-acetyl-alpha-D-mannosamine  (intracellular)
   Genes: BCK_09395

31. Phosphoenolpyruvate:UDP-N-acetyl-D-glucosamine 1-carboxyvinyl-transferase (MNXR55980_i), EC 2.5.1.7
   UDP-N-acetyl-alpha-D-glucosamine(2-) + phosphoenolpyruvate <=> UDP-N-acetyl-3-O-(1-carboxylatovinyl)-alpha-D-glucosamine + phosphate  (intracellular)
   Genes: BCK_08680 or BCK_08925

32. N-acetylmuramate 6-phosphate hydro-lyase (N-acetyl-D-glucosamine 6-phosphate forming) (MNXR393_i), EC 4.2.1.126
   (R)-lactate + N-acetyl-D-glucosamine 6-phosphate <=> N-acetyl-beta-muramate 6-phosphate + H2O  (intracellular)
   Genes: BCK_04070

33. CDPglucose 4,6-hydro-lyase (MNXR15051_i), EC 4.2.1.45
   CDP-4-dehydro-6-deoxy-D-glucose(2-) + H2O <=> CDP-D-glucose(2-)  (intracellular)
   Genes: BCK_18310